Pathway: Metabolic pathways - Clostridioides difficile 630 (part 2 of 6)
KEGG pathway cdf01100
Organism: Clostridioides difficile 630 (Prokaryotes > Bacteria > Clostridia > Clostridioides)
The steps and any description are KEGG's general ones. This genome's genes are matched to them by orthology.

[Pyruvate oxidation, pyruvate => acetyl-CoA (module M00307, complete in this genome)]
Step 1: Pyruvate + Thiamin diphosphate => 2-(alpha-Hydroxyethyl)thiamine diphosphate. Pyruvate + Thiamin diphosphate <=> 2-(alpha-Hydroxyethyl)thiamine diphosphate + CO2 (R00014, EC 2.2.1.6). Catalysed by acetolactate synthase I/II/III large subunit: ilvB (CD630_15660).
Step 2: 2-(alpha-Hydroxyethyl)thiamine diphosphate + Enzyme N6-(lipoyl)lysine => [Dihydrolipoyllysine-residue acetyltransferase] S-acetyldihydrolipoyllysine + Thiamin diphosphate. Reaction R03270. No gene is listed for this step.
Step 3: [Dihydrolipoyllysine-residue acetyltransferase] S-acetyldihydrolipoyllysine => Acetyl-CoA + Enzyme N6-(dihydrolipoyl)lysine. Acetyl-CoA + Enzyme N6-(dihydrolipoyl)lysine <=> CoA + [Dihydrolipoyllysine-residue acetyltransferase] S-acetyldihydrolipoyllysine (R02569, EC 2.3.1.12). Catalysed by pyruvate dehydrogenase E2 component (dihydrolipoyllysine-residue acetyltransferase): acoC (CD630_00380).
- Alternative to steps 1-3: Pyruvate <=> Acetyl-CoA. Pyruvate + CoA + NAD+ <=> Acetyl-CoA + CO2 + NADH + H+ (R00209, EC 1.2.1.104). Catalysed by dihydrolipoyl dehydrogenase: acoL (CD630_00390), CD630_07230; pyruvate dehydrogenase E2 component (dihydrolipoyllysine-residue acetyltransferase): acoC. Alternatively: 2 Reduced ferredoxin + Acetyl-CoA + CO2 + 2 H+ <=> 2 Oxidized ferredoxin + Pyruvate + CoA (R01196, EC 1.2.7.1, 1.2.7.11). Catalysed by 2-oxoglutarate/2-oxoacid ferredoxin oxidoreductase subunit alpha: CD630_01160; 2-oxoglutarate/2-oxoacid ferredoxin oxidoreductase subunit beta: CD630_01170, CD630_21980; pyruvate-ferredoxin/flavodoxin oxidoreductase: pfo (CD630_26820). Alternatively: Pyruvate + CoA + Oxidized flavodoxin <=> Acetyl-CoA + CO2 + Reduced flavodoxin (R10866, EC 1.2.8.1). Catalysed by pyruvate-ferredoxin/flavodoxin oxidoreductase: pfo.
Step 4: Enzyme N6-(dihydrolipoyl)lysine <=> Enzyme N6-(lipoyl)lysine. Enzyme N6-(dihydrolipoyl)lysine + NAD+ <=> Enzyme N6-(lipoyl)lysine + NADH + H+ (R07618, EC 1.8.1.4). Catalysed by dihydrolipoyl dehydrogenase: acoL, CD630_07230.

[Glycogen biosynthesis, glucose-1P => glycogen/starch (module M00854, complete in this genome)]
Step 1: D-Glucose 1-phosphate <=> UDP-glucose. UTP + D-Glucose 1-phosphate <=> Diphosphate + UDP-glucose (R00289, EC 2.7.7.9). Catalysed by UTP--glucose-1-phosphate uridylyltransferase: gtaB (CD630_27150), gtaB1 (CD630_34880).
Step 2: UDP-glucose <=> Amylose. Reaction R00292. No gene is listed for this step.
Step 3: From the substrate of step 1: D-Glucose 1-phosphate <=> ADP-glucose. ATP + D-Glucose 1-phosphate <=> Diphosphate + ADP-glucose (R00948, EC 2.7.7.27). Catalysed by glucose-1-phosphate adenylyltransferase: glgC (CD630_08820), glgD (CD630_08830).
Step 4: ADP-glucose <=> Amylose. ADP-glucose + Amylose <=> ADP + Amylose (R02421, EC 2.4.1.21). Catalysed by starch synthase: glgA (CD630_08840).
Step 5: Amylose <=> Starch (R02110, EC 2.4.1.18). Catalysed by 1,4-alpha-glucan branching enzyme: glgB (CD630_25260).

[Thiamine salvage pathway, HMP/HET => TMP (module M00899, complete in this genome)]
Step 1: 5-(2-Hydroxyethyl)-4-methylthiazole <=> 4-Methyl-5-(2-phosphooxyethyl)thiazole. ATP + 5-(2-Hydroxyethyl)-4-methylthiazole <=> ADP + 4-Methyl-5-(2-phosphooxyethyl)thiazole (R04448, EC 2.7.1.50). Catalysed by hydroxyethylthiazole kinase: thiM (CD630_16000).
Step 2: New starting compound: 4-Amino-5-hydroxymethyl-2-methylpyrimidine <=> 4-Amino-2-methyl-5-(phosphooxymethyl)pyrimidine. ATP + 4-Amino-5-hydroxymethyl-2-methylpyrimidine <=> ADP + 4-Amino-2-methyl-5-(phosphooxymethyl)pyrimidine (R03471, EC 2.7.1.49). Catalysed by hydroxymethylpyrimidine/phosphomethylpyrimidine kinase: thiD (CD630_15990).
Step 3: 4-Amino-2-methyl-5-(phosphooxymethyl)pyrimidine <=> 4-Amino-5-hydroxymethyl-2-methylpyrimidine diphosphate. ATP + 4-Amino-2-methyl-5-(phosphooxymethyl)pyrimidine <=> ADP + 4-Amino-5-hydroxymethyl-2-methylpyrimidine diphosphate (R04509, EC 2.7.4.7). Catalysed by hydroxymethylpyrimidine/phosphomethylpyrimidine kinase: thiD.
Step 4: 4-Amino-5-hydroxymethyl-2-methylpyrimidine diphosphate + 4-Methyl-5-(2-phosphooxyethyl)thiazole <=> Thiamin monophosphate. 4-Amino-5-hydroxymethyl-2-methylpyrimidine diphosphate + 4-Methyl-5-(2-phosphooxyethyl)thiazole <=> Diphosphate + Thiamin monophosphate (R03223, EC 2.5.1.3). Catalysed by thiamine-phosphate pyrophosphorylase: thiE (CD630_16010), thiE2 (CD630_17060).

[Arginine biosynthesis, ornithine => arginine (module M00844, complete in this genome)]
Step 1: Carbamoyl phosphate + L-Ornithine <=> L-Citrulline. Carbamoyl phosphate + L-Ornithine <=> Orthophosphate + L-Citrulline (R01398, EC 2.1.3.3). Catalysed by ornithine carbamoyltransferase: argF (CD630_20300).
Step 2: L-Citrulline + L-Aspartate <=> N-(L-Arginino)succinate. ATP + L-Citrulline + L-Aspartate <=> AMP + Diphosphate + N-(L-Arginino)succinate (R01954, EC 6.3.4.5). Catalysed by argininosuccinate synthase: argG (CD630_17850).
Step 3: N-(L-Arginino)succinate <=> L-Arginine + Fumarate. N-(L-Arginino)succinate <=> Fumarate + L-Arginine (R01086, EC 4.3.2.1). Catalysed by argininosuccinate lyase: argH (CD630_25000).

[Cysteine biosynthesis, serine => cysteine (module M00021, complete in this genome)]
Step 1: L-Serine <=> O-Acetyl-L-serine. L-Serine + Acetyl-CoA <=> O-Acetyl-L-serine + CoA (R00586, EC 2.3.1.30). Catalysed by serine O-acetyltransferase: cysE (CD630_15950).
Step 2: O-Acetyl-L-serine + Hydrogen sulfide <=> L-Cysteine. O-Acetyl-L-serine + Hydrogen sulfide <=> L-Cysteine + Acetate (R00897, EC 2.5.1.47). Catalysed by cysteine synthase: cysK (CD630_15940), cysM (CD630_16650).

[Phosphate acetyltransferase-acetate kinase pathway, acetyl-CoA => acetate (module M00579, complete in this genome)]
Step 1: Acetyl-CoA <=> Acetyl phosphate. Acetyl-CoA + Orthophosphate <=> CoA + Acetyl phosphate (R00230, EC 2.3.1.8). Catalysed by putative phosphotransacetylase: CD630_26830.
Step 2: Acetyl phosphate <=> Acetate. ATP + Acetate <=> ADP + Acetyl phosphate (R00315, EC 2.7.2.1). Catalysed by acetate kinase: ackA (CD630_11750).

[Reductive pentose phosphate cycle (Calvin cycle) (module M00165, partly present)]
Step 1: CO2 + D-Ribulose 1,5-bisphosphate <=> 3-Phospho-D-glycerate. Reaction R00024. No gene is listed for this step.
Step 2: 3-Phospho-D-glycerate <=> 3-Phospho-D-glyceroyl phosphate. Reaction R01512 (pgk), as in step 7 of module M00001.
Step 3: 3-Phospho-D-glyceroyl phosphate <=> D-Glyceraldehyde 3-phosphate. Reaction R01061 (gapA, gapB), as in step 6 of module M00001. Alternatively: Reaction R01063 (gapB), as in step 6 of module M00001.
Step 4: D-Glyceraldehyde 3-phosphate <=> Glycerone phosphate. Reaction R01015 (tpi), as in step 5 of module M00001.
Step 5: D-Glyceraldehyde 3-phosphate + Glycerone phosphate <=> D-Fructose 1,6-bisphosphate. Reaction R01068 (fba, CD630_31350), as in step 4 of module M00001.
Step 6: D-Fructose 1,6-bisphosphate <=> D-Fructose 6-phosphate. D-Fructose 1,6-bisphosphate + H2O <=> D-Fructose 6-phosphate + Orthophosphate (R00762, EC 3.1.3.11). Catalysed by fructose-1,6-bisphosphatase III: fbp (CD630_11910).
Step 7: D-Fructose 6-phosphate + D-Glyceraldehyde 3-phosphate <=> D-Erythrose 4-phosphate + D-Xylulose 5-phosphate. Reaction R01067 (tkt', tkt1, tkt2, tkt3), as in step 1 of module M00007.
Step 8: D-Erythrose 4-phosphate + Glycerone phosphate <=> Sedoheptulose 1,7-bisphosphate. Sedoheptulose 1,7-bisphosphate <=> Glycerone phosphate + D-Erythrose 4-phosphate (R01829, EC 4.1.2.13). Catalysed by fructose-bisphosphate aldolase, class II: fba, CD630_31350.
Step 9: From the product of step 7: D-Erythrose 4-phosphate + D-Fructose 6-phosphate <=> Sedoheptulose 7-phosphate + D-Glyceraldehyde 3-phosphate. Reaction R08575 (tal), as in step 2 of module M00007.
Step 10: From the product of step 8: Sedoheptulose 1,7-bisphosphate <=> Sedoheptulose 7-phosphate. Reaction R01845. No gene is listed for this step.
Step 11: Sedoheptulose 7-phosphate + D-Glyceraldehyde 3-phosphate <=> D-Ribose 5-phosphate + D-Xylulose 5-phosphate. Reaction R01641 (tkt', tkt1, tkt2, tkt3), as in step 3 of module M00007.
Step 12: D-Ribose 5-phosphate <=> D-Ribulose 5-phosphate. Reaction R01056 (rpiB1, rpiB2), as in step 5 of module M00007.
Step 13: From the product of step 11: D-Xylulose 5-phosphate <=> D-Ribulose 5-phosphate. Reaction R01529 (rpe, rpe1), as in step 4 of module M00007.
Step 14: D-Ribulose 5-phosphate <=> D-Ribulose 1,5-bisphosphate. Reaction R01523. No gene is listed for this step.

[Cobalamin biosynthesis, anaerobic, uroporphyrinogen III => sirohydrochlorin => cobyrinate a,c-diamide (module M00924, partly present)]
Step 1: Uroporphyrinogen III <=> Precorrin 2. 2 S-Adenosyl-L-methionine + Uroporphyrinogen III <=> 2 S-Adenosyl-L-homocysteine + Precorrin 2 (R03194, EC 2.1.1.107). Catalysed by uroporphyrinogen III methyltransferase / synthase: cobA_+_hemD (CD630_34200).
Step 2: Precorrin 2 <=> Sirohydrochlorin. Precorrin 2 + NAD+ <=> Sirohydrochlorin + NADH + H+ (R03947, EC 1.3.1.76). Catalysed by precorrin-2 dehydrogenase: sirC (CD630_34180).
Step 3: Sirohydrochlorin <=> Cobalt-sirohydrochlorin. Sirohydrochlorin + Cobalt ion <=> Cobalt-sirohydrochlorin + 2 H+ (R05807, EC 4.99.1.3). Catalysed by sirohydrochlorin cobaltochelatase: cbiK (CD630_34220).
Step 4: Cobalt-sirohydrochlorin <=> Cobalt-factor III. Reaction R05808. No gene is listed for this step.
Step 5: Cobalt-factor III <=> Cobalt-precorrin 4. S-Adenosyl-L-methionine + Cobalt-factor III + Reduced acceptor <=> S-Adenosyl-L-homocysteine + Cobalt-precorrin 4 + Acceptor (R11580, EC 2.1.1.272). Catalysed by precorrin-3B C17-methyltransferase / cobalt-factor III methyltransferase: cbiH (CD630_34240).
Step 6: Cobalt-precorrin 4 <=> Cobalt-precorrin 5A. Cobalt-precorrin 4 + S-Adenosyl-L-methionine <=> Cobalt-precorrin 5A + S-Adenosyl-L-homocysteine (R05810, EC 2.1.1.271). Catalysed by precorrin-4/cobalt-precorrin-4 C11-methyltransferase: cbiF (CD630_34260).
Step 7: Cobalt-precorrin 5A <=> Cobalt-precorrin 5B. Cobalt-precorrin 5A + H2O <=> Cobalt-precorrin 5B + Acetaldehyde (R07772, EC 3.7.1.12). Catalysed by cobalt-precorrin 5A hydrolase: cbiG (CD630_34250).
Step 8: Cobalt-precorrin 5B <=> Cobalt-precorrin 6. Cobalt-precorrin 5B + S-Adenosyl-L-methionine <=> Cobalt-precorrin 6 + S-Adenosyl-L-homocysteine (R07773, EC 2.1.1.195). Catalysed by cobalt-precorrin-5B (C1)-methyltransferase: cbiD (CD630_34290).
Step 9: Cobalt-precorrin 6 <=> Cobalt-dihydro-precorrin 6. Cobalt-precorrin 6 + NADH + H+ <=> Cobalt-dihydro-precorrin 6 + NAD+ (R05812, EC 1.3.1.106). Catalysed by precorrin-6A/cobalt-precorrin-6A reductase: cbiJ (CD630_34230).
Step 10: Cobalt-dihydro-precorrin 6 <=> Cobalt-precorrin 7. Cobalt-dihydro-precorrin 6 + S-Adenosyl-L-methionine <=> Cobalt-precorrin 7 + S-Adenosyl-L-homocysteine + CO2 (R07774, EC 2.1.1.196). Catalysed by cobalt-precorrin-6B (C15)-methyltransferase: cbiT (CD630_34270).
Step 11: Cobalt-precorrin 7 <=> Cobalt-precorrin 8. Cobalt-precorrin 7 + S-Adenosyl-L-methionine <=> Cobalt-precorrin 8 + S-Adenosyl-L-homocysteine (R07775, EC 2.1.1.289). Catalysed by cobalt-precorrin-7 (C5)-methyltransferase: cbiE (CD630_34280).
Step 12: Cobalt-precorrin 8 <=> Cobyrinate (R05814, EC 5.4.99.60). Catalysed by precorrin-8X/cobalt-precorrin-8 methylmutase: cbiC (CD630_34300).
Step 13: Cobyrinate <=> Cob(II)yrinate a,c diamide. Cobyrinate + 2 L-Glutamine + 2 ATP + 2 H2O <=> Cob(II)yrinate a,c diamide + 2 L-Glutamate + 2 ADP + 2 Orthophosphate (R05815, EC 6.3.5.11). Catalysed by cobyrinic acid a,c-diamide synthase: cobB (CD630_34340).

[De novo purine biosynthesis, PRPP + glutamine => IMP (module M00048, partly present)]
Step 1: 5-Phospho-alpha-D-ribose 1-diphosphate + L-Glutamine <=> 5-Phosphoribosylamine. 5-Phosphoribosylamine + Diphosphate + L-Glutamate <=> L-Glutamine + 5-Phospho-alpha-D-ribose 1-diphosphate + H2O (R01072, EC 2.4.2.14). Catalysed by amidophosphoribosyltransferase: purF (CD630_02200).
Step 2: 5-Phosphoribosylamine <=> 5'-Phosphoribosylglycinamide. ATP + 5-Phosphoribosylamine + Glycine <=> ADP + Orthophosphate + 5'-Phosphoribosylglycinamide (R04144, EC 6.3.4.13). Catalysed by phosphoribosylamine---glycine ligase: purD (CD630_02240).
Step 3: 5'-Phosphoribosylglycinamide <=> 5'-Phosphoribosyl-N-formylglycinamide. 10-Formyltetrahydrofolate + 5'-Phosphoribosylglycinamide <=> Tetrahydrofolate + 5'-Phosphoribosyl-N-formylglycinamide (R04325, EC 2.1.2.2). Catalysed by phosphoribosylglycinamide formyltransferase 1: purN (CD630_02220).
Step 4: 5'-Phosphoribosyl-N-formylglycinamide <=> 2-(Formamido)-N1-(5'-phosphoribosyl)acetamidine. ATP + 5'-Phosphoribosyl-N-formylglycinamide + L-Glutamine + H2O <=> ADP + Orthophosphate + 2-(Formamido)-N1-(5'-phosphoribosyl)acetamidine + L-Glutamate (R04463, EC 6.3.5.3). Catalysed by phosphoribosylformylglycinamidine synthase: purL (CD630_02250).
Step 5: 2-(Formamido)-N1-(5'-phosphoribosyl)acetamidine <=> Aminoimidazole ribotide. ATP + 2-(Formamido)-N1-(5'-phosphoribosyl)acetamidine <=> ADP + Orthophosphate + Aminoimidazole ribotide (R04208, EC 6.3.3.1). Catalysed by phosphoribosylformylglycinamidine cyclo-ligase: purG (CD630_02210).
Step 6: Aminoimidazole ribotide <=> 5-Carboxyamino-1-(5-phospho-D-ribosyl)imidazole. Reaction R07404. No gene is listed for this step.
Step 7: 5-Carboxyamino-1-(5-phospho-D-ribosyl)imidazole <=> 1-(5-Phospho-D-ribosyl)-5-amino-4-imidazolecarboxylate (R07405, EC 5.4.99.18). Catalysed by 5-(carboxyamino)imidazole ribonucleotide mutase: purE (CD630_02180).
Step 8: 1-(5-Phospho-D-ribosyl)-5-amino-4-imidazolecarboxylate <=> 1-(5'-Phosphoribosyl)-5-amino-4-(N-succinocarboxamide)-imidazole. ATP + 1-(5-Phospho-D-ribosyl)-5-amino-4-imidazolecarboxylate + L-Aspartate <=> ADP + Orthophosphate + 1-(5'-Phosphoribosyl)-5-amino-4-(N-succinocarboxamide)-imidazole (R04591, EC 6.3.2.6). Catalysed by phosphoribosylaminoimidazole-succinocarboxamide synthase: purC (CD630_02190), CD630_04890.
Step 9: 1-(5'-Phosphoribosyl)-5-amino-4-(N-succinocarboxamide)-imidazole <=> 1-(5'-Phosphoribosyl)-5-amino-4-imidazolecarboxamide. 1-(5'-Phosphoribosyl)-5-amino-4-(N-succinocarboxamide)-imidazole <=> Fumarate + 1-(5'-Phosphoribosyl)-5-amino-4-imidazolecarboxamide (R04559, EC 4.3.2.2). Catalysed by adenylosuccinate lyase: purB (CD630_13340).
Step 10: 1-(5'-Phosphoribosyl)-5-amino-4-imidazolecarboxamide <=> 1-(5'-Phosphoribosyl)-5-formamido-4-imidazolecarboxamide. 10-Formyltetrahydrofolate + 1-(5'-Phosphoribosyl)-5-amino-4-imidazolecarboxamide <=> Tetrahydrofolate + 1-(5'-Phosphoribosyl)-5-formamido-4-imidazolecarboxamide (R04560, EC 2.1.2.3). Catalysed by phosphoribosylaminoimidazolecarboxamide formyltransferase / IMP cyclohydrolase: purH (CD630_02230), CD630_08410.
Step 11: 1-(5'-Phosphoribosyl)-5-formamido-4-imidazolecarboxamide <=> IMP. IMP + H2O <=> 1-(5'-Phosphoribosyl)-5-formamido-4-imidazolecarboxamide (R01127, EC 3.5.4.10). Catalysed by phosphoribosylaminoimidazolecarboxamide formyltransferase / IMP cyclohydrolase: purH, CD630_08410.

[Valine/isoleucine biosynthesis, pyruvate => valine / 2-oxobutanoate => isoleucine (module M00019, partly present)]
Step 1: Pyruvate <=> (S)-2-Acetolactate. (S)-2-Acetolactate + CO2 <=> 2 Pyruvate (R00226, EC 2.2.1.6). Catalysed by acetolactate synthase I/II/III large subunit: ilvB.
Step 2: (S)-2-Acetolactate <=> 3-Hydroxy-3-methyl-2-oxobutanoic acid (R05071, EC 1.1.1.86). Catalysed by ketol-acid reductoisomerase: ilvC (CD630_15650).
Step 3: 3-Hydroxy-3-methyl-2-oxobutanoic acid => (R)-2,3-Dihydroxy-3-methylbutanoate. (R)-2,3-Dihydroxy-3-methylbutanoate + NADP+ <=> 3-Hydroxy-3-methyl-2-oxobutanoic acid + NADPH + H+ (R04440, EC 1.1.1.86). Catalysed by ketol-acid reductoisomerase: ilvC.
- Alternative to steps 2-3: (S)-2-Acetolactate => (R)-2,3-Dihydroxy-3-methylbutanoate. (R)-2,3-Dihydroxy-3-methylbutanoate + NADP+ <=> (S)-2-Acetolactate + NADPH + H+ (R04439, EC 1.1.1.86). Catalysed by ketol-acid reductoisomerase: ilvC.
Step 4: (R)-2,3-Dihydroxy-3-methylbutanoate <=> 3-Methyl-2-oxobutanoic acid. (R)-2,3-Dihydroxy-3-methylbutanoate <=> 3-Methyl-2-oxobutanoic acid + H2O (R04441, EC 4.2.1.9). Catalysed by dihydroxy-acid dehydratase: ilvD (CD630_20140).
Step 5: 3-Methyl-2-oxobutanoic acid <=> L-Valine. Reaction R01214. No gene is listed for this step.
Step 6: New starting compound: 2-Oxobutanoate <=> (S)-2-Aceto-2-hydroxybutanoate. Pyruvate + 2-Oxobutanoate <=> (S)-2-Aceto-2-hydroxybutanoate + CO2 (R08648, EC 2.2.1.6). Catalysed by acetolactate synthase I/II/III large subunit: ilvB.
Step 7: (S)-2-Aceto-2-hydroxybutanoate <=> (R)-3-Hydroxy-3-methyl-2-oxopentanoate (R05069, EC 1.1.1.86). Catalysed by ketol-acid reductoisomerase: ilvC.
Step 8: (R)-3-Hydroxy-3-methyl-2-oxopentanoate => (R)-2,3-Dihydroxy-3-methylpentanoate. (R)-2,3-Dihydroxy-3-methylpentanoate + NADP+ <=> (R)-3-Hydroxy-3-methyl-2-oxopentanoate + NADPH + H+ (R05068, EC 1.1.1.86). Catalysed by ketol-acid reductoisomerase: ilvC.
Step 9: (R)-2,3-Dihydroxy-3-methylpentanoate <=> (S)-3-Methyl-2-oxopentanoic acid. (R)-2,3-Dihydroxy-3-methylpentanoate <=> (S)-3-Methyl-2-oxopentanoic acid + H2O (R05070, EC 4.2.1.9). Catalysed by dihydroxy-acid dehydratase: ilvD.
Step 10: (S)-3-Methyl-2-oxopentanoic acid <=> L-Isoleucine. Reaction R02199. No gene is listed for this step.

[Tetrahydrofolate biosynthesis, GTP => THF (module M00126, partly present)]
Step 1: GTP <=> Formamidopyrimidine nucleoside triphosphate. GTP + H2O <=> Formamidopyrimidine nucleoside triphosphate (R00428, EC 3.5.4.16). Catalysed by GTP cyclohydrolase IA: folE (CD630_14490).
Step 2: Formamidopyrimidine nucleoside triphosphate <=> 2,5-Diaminopyrimidine nucleoside triphosphate. Formamidopyrimidine nucleoside triphosphate + H2O <=> 2,5-Diaminopyrimidine nucleoside triphosphate + Formate (R05046, EC 3.5.4.16). Catalysed by GTP cyclohydrolase IA: folE.
Step 3: 2,5-Diaminopyrimidine nucleoside triphosphate <=> 2,5-Diamino-6-(5'-triphosphoryl-3',4'-trihydroxy-2'-oxopentyl)-amino-4-oxopyrimidine (R05048, EC 3.5.4.16). Catalysed by GTP cyclohydrolase IA: folE.
Step 4: 2,5-Diamino-6-(5'-triphosphoryl-3',4'-trihydroxy-2'-oxopentyl)-amino-4-oxopyrimidine <=> 7,8-Dihydroneopterin 3'-triphosphate. 7,8-Dihydroneopterin 3'-triphosphate + H2O <=> 2,5-Diamino-6-(5'-triphosphoryl-3',4'-trihydroxy-2'-oxopentyl)-amino-4-oxopyrimidine (R04639, EC 3.5.4.16). Catalysed by GTP cyclohydrolase IA: folE.
Step 5: 7,8-Dihydroneopterin 3'-triphosphate <=> Dihydroneopterin phosphate. Reaction R04638. No gene is listed for this step.
Step 6: Dihydroneopterin phosphate <=> 7,8-Dihydroneopterin. Reaction R04621. No gene is listed for this step.
Step 7: 7,8-Dihydroneopterin <=> 6-(Hydroxymethyl)-7,8-dihydropterin. 7,8-Dihydroneopterin <=> Glycolaldehyde + 6-(Hydroxymethyl)-7,8-dihydropterin (R03504, EC 4.1.2.25). Catalysed by 7,8-dihydroneopterin aldolase/epimerase/oxygenase: folB (CD630_14510).
Step 8: 6-(Hydroxymethyl)-7,8-dihydropterin <=> 6-Hydroxymethyl-7,8-dihydropterin diphosphate. ATP + 6-(Hydroxymethyl)-7,8-dihydropterin <=> AMP + 6-Hydroxymethyl-7,8-dihydropterin diphosphate (R03503, EC 2.7.6.3). Catalysed by 2-amino-4-hydroxy-6-hydroxymethyldihydropteridine diphosphokinase: folK (CD630_14520).
Step 9: From the product of step 7: 6-(Hydroxymethyl)-7,8-dihydropterin <=> Dihydropteroate. 6-(Hydroxymethyl)-7,8-dihydropterin + 4-Aminobenzoate <=> Dihydropteroate + H2O (R03066, EC 2.5.1.15). Catalysed by dihydropteroate synthase: folP (CD630_14500).
Step 10: From the product of step 8: 6-Hydroxymethyl-7,8-dihydropterin diphosphate <=> Dihydropteroate. 6-Hydroxymethyl-7,8-dihydropterin diphosphate + 4-Aminobenzoate <=> Diphosphate + Dihydropteroate (R03067, EC 2.5.1.15). Catalysed by dihydropteroate synthase: folP.
Step 11: Dihydropteroate <=> Dihydrofolate. ATP + Dihydropteroate + L-Glutamate <=> ADP + Orthophosphate + Dihydrofolate (R02237, EC 6.3.2.12, 6.3.2.17). Catalysed by dihydrofolate synthase / folylpolyglutamate synthase: folC (CD630_32530).
Step 12: Dihydrofolate <=> Tetrahydrofolate. Reaction R00936 or R00939. No gene is listed for this step.

[Cobalamin biosynthesis, cobyrinate a,c-diamide => cobalamin (module M00122, partly present)]
Step 1: Cob(II)yrinate a,c diamide <=> Adenosyl cobyrinate a,c diamide. Reaction R12184. No gene is listed for this step.
Step 2: Adenosyl cobyrinate a,c diamide <=> Adenosyl cobyrinate hexaamide. Adenosyl cobyrinate a,c diamide + 4 L-Glutamine + 4 ATP + 4 H2O <=> Adenosyl cobyrinate hexaamide + 4 L-Glutamate + 4 Orthophosphate + 4 ADP (R05225, EC 6.3.5.10). Catalysed by adenosylcobyric acid synthase: cobQ (CD630_34350).
Step 3: Adenosyl cobyrinate hexaamide <=> Adenosyl cobinamide. ATP + Adenosyl cobyrinate hexaamide + (R)-1-Aminopropan-2-ol <=> ADP + Orthophosphate + Adenosyl cobinamide (R07302, EC 6.3.1.10). Catalysed by adenosylcobinamide-phosphate synthase: cbiB (CD630_34330).
Step 4: Adenosyl cobinamide <=> Adenosyl cobinamide phosphate. Adenosyl cobinamide + ATP <=> Adenosyl cobinamide phosphate + ADP (R05221, EC 2.7.1.156). Catalysed by adenosylcobinamide kinase / adenosylcobinamide-phosphate guanylyltransferase: cobU (CD630_34380). Alternatively: Adenosyl cobinamide + GTP <=> Adenosyl cobinamide phosphate + GDP (R06558, EC 2.7.1.156). Catalysed by adenosylcobinamide kinase / adenosylcobinamide-phosphate guanylyltransferase: cobU.
- Alternative to steps 3-4: Adenosyl cobyrinate hexaamide <=> Adenosyl cobinamide phosphate. Adenosyl cobyrinate hexaamide + D-1-Aminopropan-2-ol O-phosphate + ATP <=> Adenosyl cobinamide phosphate + ADP + Orthophosphate (R06529, EC 6.3.1.10). Catalysed by adenosylcobinamide-phosphate synthase: cbiB.
Step 5: Adenosyl cobinamide phosphate <=> Adenosine-GDP-cobinamide. Adenosyl cobinamide phosphate + GTP <=> Adenosine-GDP-cobinamide + Diphosphate (R05222, EC 2.7.7.62). Catalysed by adenosylcobinamide kinase / adenosylcobinamide-phosphate guanylyltransferase: cobU.
Step 6: New starting compound: Dimethylbenzimidazole <=> N1-(5-Phospho-alpha-D-ribosyl)-5,6-dimethylbenzimidazole. Nicotinate D-ribonucleotide + Dimethylbenzimidazole <=> Nicotinate + N1-(5-Phospho-alpha-D-ribosyl)-5,6-dimethylbenzimidazole + H+ (R04148, EC 2.4.2.21). Catalysed by nicotinate-nucleotide--dimethylbenzimidazole phosphoribosyltransferase: cobT (CD630_34390).
Step 7: N1-(5-Phospho-alpha-D-ribosyl)-5,6-dimethylbenzimidazole <=> alpha-Ribazole. N1-(5-Phospho-alpha-D-ribosyl)-5,6-dimethylbenzimidazole + H2O <=> alpha-Ribazole + Orthophosphate (R04594, EC 3.1.3.73). Catalysed by alpha-ribazole phosphatase: cobC (CD630_34360).
Step 8: Adenosine-GDP-cobinamide + alpha-Ribazole <=> Cobamide coenzyme. Cobamide coenzyme + GMP <=> Adenosine-GDP-cobinamide + alpha-Ribazole (R05223, EC 2.7.8.26). Catalysed by adenosylcobinamide-GDP ribazoletransferase: cobS (CD630_34370).

[Riboflavin biosynthesis, plants and bacteria, GTP => riboflavin/FMN/FAD (module M00125, partly present)]
Step 1: GTP <=> 2,5-Diamino-6-(5-phospho-D-ribosylamino)pyrimidin-4(3H)-one. GTP + 4 H2O <=> Formate + 2,5-Diamino-6-(5-phospho-D-ribosylamino)pyrimidin-4(3H)-one + 2 Orthophosphate (R00425, EC 3.5.4.25). Catalysed by 3,4-dihydroxy 2-butanone 4-phosphate synthase / GTP cyclohydrolase II: ribBA (CD630_16980).
Step 2: 2,5-Diamino-6-(5-phospho-D-ribosylamino)pyrimidin-4(3H)-one <=> 5-Amino-6-(5'-phosphoribosylamino)uracil. 2,5-Diamino-6-(5-phospho-D-ribosylamino)pyrimidin-4(3H)-one + H2O <=> 5-Amino-6-(5'-phosphoribosylamino)uracil + Ammonia (R03459, EC 3.5.4.26). Catalysed by diaminohydroxyphosphoribosylaminopyrimidine deaminase / 5-amino-6-(5-phosphoribosylamino)uracil reductase: ribD (CD630_17000).
Step 3: 5-Amino-6-(5'-phosphoribosylamino)uracil <=> 5-Amino-6-(5'-phospho-D-ribitylamino)uracil. 5-Amino-6-(5'-phospho-D-ribitylamino)uracil + NADP+ <=> 5-Amino-6-(5'-phosphoribosylamino)uracil + NADPH + H+ (R03458, EC 1.1.1.193). Catalysed by diaminohydroxyphosphoribosylaminopyrimidine deaminase / 5-amino-6-(5-phosphoribosylamino)uracil reductase: ribD.
Step 4: 5-Amino-6-(5'-phospho-D-ribitylamino)uracil <=> 5-Amino-6-(1-D-ribitylamino)uracil. Reaction R07280. No gene is listed for this step.
Step 5: New starting compound: D-Ribulose 5-phosphate <=> L-3,4-Dihydroxybutan-2-one 4-phosphate. D-Ribulose 5-phosphate <=> L-3,4-Dihydroxybutan-2-one 4-phosphate + Formate (R07281, EC 4.1.99.12). Catalysed by 3,4-dihydroxy 2-butanone 4-phosphate synthase / GTP cyclohydrolase II: ribBA.
Step 6: 5-Amino-6-(1-D-ribitylamino)uracil + L-3,4-Dihydroxybutan-2-one 4-phosphate <=> 6,7-Dimethyl-8-(D-ribityl)lumazine. 5-Amino-6-(1-D-ribitylamino)uracil + L-3,4-Dihydroxybutan-2-one 4-phosphate <=> 6,7-Dimethyl-8-(D-ribityl)lumazine + 2 H2O + Orthophosphate (R04457, EC 2.5.1.78). Catalysed by 6,7-dimethyl-8-ribityllumazine synthase: ribH (CD630_16970).
Step 7: 6,7-Dimethyl-8-(D-ribityl)lumazine <=> Riboflavin. 2 6,7-Dimethyl-8-(D-ribityl)lumazine <=> Riboflavin + 5-Amino-6-(1-D-ribitylamino)uracil (R00066, EC 2.5.1.9). Catalysed by riboflavin synthase: ribE (CD630_16990).
Step 8: Riboflavin <=> FMN. ATP + Riboflavin <=> ADP + FMN (R00549, EC 2.7.1.26). Catalysed by riboflavin kinase / FMN adenylyltransferase: ribC (CD630_13150).
Step 9: FMN <=> FAD. ATP + FMN <=> Diphosphate + FAD (R00161, EC 2.7.7.2). Catalysed by riboflavin kinase / FMN adenylyltransferase: ribC.

[Methionine biosynthesis, aspartate => homoserine => methionine (module M00017, partly present)]
Step 1: L-Aspartate <=> 4-Phospho-L-aspartate. Reaction R00480 (dapG, lysC), as in step 1 of module M00016.
Step 2: 4-Phospho-L-aspartate <=> L-Aspartate 4-semialdehyde. Reaction R02291 (asd), as in step 2 of module M00016.
Step 3: L-Aspartate 4-semialdehyde <=> L-Homoserine. Reaction R01773 (hom1, hom2), as in step 3 of module M00018. Alternatively: Reaction R01775 (hom1, hom2), as in step 3 of module M00018.
Step 4: L-Homoserine <=> O-Succinyl-L-homoserine. Succinyl-CoA + L-Homoserine <=> CoA + O-Succinyl-L-homoserine (R01777, EC 2.3.1.46). Catalysed by homoserine O-succinyltransferase/O-acetyltransferase: metA (CD630_18260).
Step 5: O-Succinyl-L-homoserine <=> L-Cystathionine. Reaction R03260. No gene is listed for this step.
Step 6: From the product of step 3: L-Homoserine <=> O-Phospho-L-homoserine. Reaction R01771 (thrB), as in step 4 of module M00018.
Step 7: O-Phospho-L-homoserine <=> L-Cystathionine. Reaction R13363. No gene is listed for this step.
Step 8: L-Cystathionine <=> L-Homocysteine. L-Cystathionine + H2O <=> L-Homocysteine + Ammonia + Pyruvate (R01286, EC 4.4.1.13). Catalysed by cysteine-S-conjugate beta-lyase: CD630_24840, CD630_26960, CD630_27330, malY (CD630_30290), CD630_34410.
Step 9: L-Homocysteine <=> L-Methionine. 5-Methyltetrahydrofolate + L-Homocysteine <=> Tetrahydrofolate + L-Methionine (R00946, EC 2.1.1.13). Catalysed by 5-methyltetrahydrofolate--homocysteine methyltransferase: CD630_35960.

[C5 isoprenoid biosynthesis, non-mevalonate pathway (module M00096, partly present)]
Step 1: D-Glyceraldehyde 3-phosphate + Pyruvate <=> 1-Deoxy-D-xylulose 5-phosphate. Pyruvate + D-Glyceraldehyde 3-phosphate <=> 1-Deoxy-D-xylulose 5-phosphate + CO2 (R05636, EC 2.2.1.7). Catalysed by 1-deoxy-D-xylulose-5-phosphate synthase: dxs (CD630_12070).
Step 2: 1-Deoxy-D-xylulose 5-phosphate <=> 2-C-Methyl-D-erythritol 4-phosphate. 2-C-Methyl-D-erythritol 4-phosphate + NADP+ <=> 1-Deoxy-D-xylulose 5-phosphate + NADPH + H+ (R05688, EC 1.1.1.267). Catalysed by 1-deoxy-D-xylulose-5-phosphate reductoisomerase: dxr (CD630_21300).
Step 3: 2-C-Methyl-D-erythritol 4-phosphate <=> 4-(Cytidine 5'-diphospho)-2-C-methyl-D-erythritol. 2-C-Methyl-D-erythritol 4-phosphate + CTP <=> 4-(Cytidine 5'-diphospho)-2-C-methyl-D-erythritol + Diphosphate (R05633, EC 2.7.7.60). Catalysed by 2-C-methyl-D-erythritol 4-phosphate cytidylyltransferase: ispD (CD630_00470).
Step 4: 4-(Cytidine 5'-diphospho)-2-C-methyl-D-erythritol <=> 2-Phospho-4-(cytidine 5'-diphospho)-2-C-methyl-D-erythritol. 4-(Cytidine 5'-diphospho)-2-C-methyl-D-erythritol + ATP <=> 2-Phospho-4-(cytidine 5'-diphospho)-2-C-methyl-D-erythritol + ADP (R05634, EC 2.7.1.148). Catalysed by 4-diphosphocytidyl-2-C-methyl-D-erythritol kinase: ispE (CD630_35660).
Step 5: 2-Phospho-4-(cytidine 5'-diphospho)-2-C-methyl-D-erythritol <=> 2-C-Methyl-D-erythritol 2,4-cyclodiphosphate. 2-Phospho-4-(cytidine 5'-diphospho)-2-C-methyl-D-erythritol <=> 2-C-Methyl-D-erythritol 2,4-cyclodiphosphate + CMP (R05637, EC 4.6.1.12). Catalysed by 2-C-methyl-D-erythritol 2,4-cyclodiphosphate synthase: ispF (CD630_00480).
Step 6: 2-C-Methyl-D-erythritol 2,4-cyclodiphosphate <=> 1-Hydroxy-2-methyl-2-butenyl 4-diphosphate. 2-C-Methyl-D-erythritol 2,4-cyclodiphosphate + 2 Reduced ferredoxin <=> 1-Hydroxy-2-methyl-2-butenyl 4-diphosphate + H2O + 2 Oxidized ferredoxin (R08689, EC 1.17.7.1). Catalysed by (E)-4-hydroxy-3-methylbut-2-enyl-diphosphate synthase: ispG (CD630_21280). Alternatively: 1-Hydroxy-2-methyl-2-butenyl 4-diphosphate + H2O + Oxidized flavodoxin <=> 2-C-Methyl-D-erythritol 2,4-cyclodiphosphate + Reduced flavodoxin (R10859, EC 1.17.7.3). Catalysed by (E)-4-hydroxy-3-methylbut-2-enyl-diphosphate synthase: ispG.
Step 7: 1-Hydroxy-2-methyl-2-butenyl 4-diphosphate <=> Isopentenyl diphosphate. 1-Hydroxy-2-methyl-2-butenyl 4-diphosphate + 2 Reduced ferredoxin + 2 H+ <=> Isopentenyl diphosphate + 2 Oxidized ferredoxin + H2O (R05884, EC 1.17.7.4). Catalysed by 4-hydroxy-3-methylbut-2-en-1-yl diphosphate reductase: ispH (CD630_18180).
Step 8: Isopentenyl diphosphate <=> Dimethylallyl diphosphate. Reaction R01123. No gene is listed for this step.

[Thiamine biosynthesis, prokaryotes, AIR (+ DXP/tyrosine) => TMP/TPP (module M00127, partly present)]
Step 1: Sulfur-carrier protein <=> Adenylyl-[sulfur-carrier protein]. Sulfur-carrier protein + ATP <=> Adenylyl-[sulfur-carrier protein] + Diphosphate (R07459, EC 2.7.7.73). Catalysed by sulfur carrier protein ThiS adenylyltransferase: thiF (CD630_17030).
